One subsystem of Model Exported from COBRA Toolbox (HerbertYao/algal-pcFBA), a genome-scale metabolic model of an organism or community that the file does not name: 6 reactions and 2 genes.

1. Androstenedione 19-hydroxylase, EC 1.14.14.1
   Oxygen + Reduced flavoprotein + Androstenedione -> H2O + Oxidized flavoprotein + 19-Hydroxyandrost-4-ene-3,17-dione  (chloroplast)
   Genes: CHLREDRAFT_196411 or CHLREDRAFT_196742

2. 19-hydroxyandrostendione 19-dehydrogenase, EC 1.14.14.1
   Oxygen + Reduced flavoprotein + 19-Hydroxyandrost-4-ene-3,17-dione -> 2 H2O + Oxidized flavoprotein + 19-Oxoandrost-4-ene-3,17-dione  (chloroplast)
   Genes: CHLREDRAFT_196411 or CHLREDRAFT_196742

3. 19-oxoandrostenedione 2-&beta:hydroxylase, EC 1.14.14.1
   Oxygen + Reduced flavoprotein + 19-Oxoandrost-4-ene-3,17-dione -> H+ + H2O + Formate + Oxidized flavoprotein + 3-Hydroxy-1,3,5(10)-estratrien-17-one  (chloroplast)
   Genes: CHLREDRAFT_196411 or CHLREDRAFT_196742

4. Testosterone 19-hydroxylase, EC 1.14.14.1
   Oxygen + Reduced flavoprotein + Testosterone -> H2O + Oxidized flavoprotein + 17beta,19-Dihydroxyandrost-4-en-3-one  (chloroplast)
   Genes: CHLREDRAFT_196411 or CHLREDRAFT_196742

5. 19-hydroxytestosterone 19-dehydrogenase, EC 1.14.14.1
   Oxygen + Reduced flavoprotein + 17beta,19-Dihydroxyandrost-4-en-3-one -> 2 H2O + Oxidized flavoprotein + 19-Oxotestosterone  (chloroplast)
   Genes: CHLREDRAFT_196411 or CHLREDRAFT_196742

6. 19-oxotestosterone 2-betahydroxylase, EC 1.14.14.1
   Oxygen + Reduced flavoprotein + 19-Oxotestosterone -> H+ + H2O + Formate + Oxidized flavoprotein + Estradiol  (chloroplast)
   Genes: CHLREDRAFT_196411 or CHLREDRAFT_196742

Genes: CHLREDRAFT_196411, CHLREDRAFT_196742

Subsystem: Sterol biosynthesis: Steroid hormone biosynthesis